AGORA2 Cutibacterium acnes HL072PA1: NAD metabolism
Organism: Cutibacterium acnes HL072PA1
17 reactions and 24 genes.

reaction | equation | compartment | EC | gene rule | PMID
NADK: NAD Kinase | ATP + Nicotinamide adenine dinucleotide -> ADP + proton + Nicotinamide adenine dinucleotide phosphate | cytosol | 2.7.1.23 | WP_002519392.1 or HMPREF9572_RS03055 | -
NADK2: NAD kinase (dTTP) | dTTP + Nicotinamide adenine dinucleotide -> dTDP + proton + Nicotinamide adenine dinucleotide phosphate | cytosol | 2.7.1.23 | WP_002519392.1 or HMPREF9572_RS03055 | -
NADPPPS: NADP phosphatase | Water + Nicotinamide adenine dinucleotide phosphate -> Nicotinamide adenine dinucleotide + hydrogenphosphate | cytosol | 3.1.3.-, 3.1.3.1, 3.1.3.2 | WP_032497236.1 | -
NMNAT: nicotinamide-nucleotide adenylyltransferase | ATP + proton + NMN -> Nicotinamide adenine dinucleotide + Diphosphate | cytosol | 2.7.7.1, 2.7.7.18 | (HMPREF9572_RS08485 or WP_002516532.1) or HMPREF9572_RS05705 | -
NMNPH: NMN phosphatase | ADP + proton + NMN -> ATP + N-Ribosylnicotinamide | cytosol | 3.1.3.2 | HMPREF9572_RS07600 | -
PNP: Purine-Nucleoside Phosphorylase | hydrogenphosphate + N-Ribosylnicotinamide <-> proton + Nicotinamide + alpha-D-Ribose 1-phosphate | cytosol | 2.4.2.-, 2.4.2.1 | HMPREF9572_RS10450 or WP_002519602.1 | -
NNAM: nicotinamidase | Water + Nicotinamide -> Nicotinate + Ammonium | cytosol | 3.5.1.19 | WP_002515543.1 or HMPREF9572_RS05005 | -
NAPRT: NAPRTase | proton + Nicotinate + 5-Phospho-alpha-D-ribose 1-diphosphate -> Nicotinate D-ribonucleotide + Diphosphate | cytosol | 2.4.2.11 | WP_002516151.1 or HMPREF9572_RS08415 | -
NNATr: Nicotinate-Nucleotide Adenylyltransferase | ATP + proton + Nicotinate D-ribonucleotide -> Deamino-NAD+ + Diphosphate | cytosol | 2.7.7.1, 2.7.7.18 | 765074.3.1227_4.peg | -
NADS1: NAD synthase (nh3) | ATP + Deamino-NAD+ + Ammonium -> AMP + proton + Nicotinamide adenine dinucleotide + Diphosphate | cytosol | 6.3.1.5, 6.3.5.1 | 765074.3.524.peg | -
NADS2: NAD Synthase (Glutamine-Hydrolysing) | ATP + Deamino-NAD+ + L-glutamine + Water -> AMP + L-glutamate + proton + Nicotinamide adenine dinucleotide + Diphosphate | cytosol | 6.3.5.1 | HMPREF9572_RS09000 | -
NNDMBRT: Nicotinate-nucleotide dimethylbenzimidazole phosphoribosyltransferase | 5,6-Dimethylbenzimidazole + Nicotinate D-ribonucleotide -> N1-(5-Phospho-alpha-D-ribosyl)-5,6-dimethylbenzimidazole + proton + Nicotinate | cytosol | 2.4.2.21 | HMPREF9572_RS00575 or WP_002518760.1 or HMPREF9572_RS05205 | -
NP1_r: nucleotide phosphatase | proton + Nicotinate + alpha-D-Ribose 1-phosphate <-> Nicotinate D-ribonucleoside + hydrogenphosphate | cytosol | 2.4.2.1 | HMPREF9572_RS10450 or WP_002519602.1 | -
NT5C: Nicotinate D-Ribonucleotide Phosphohydrolase | Water + Nicotinate D-ribonucleotide -> Nicotinate D-ribonucleoside + hydrogenphosphate | cytosol | 3.1.3.-, 3.1.3.5 | HMPREF9572_RS09965 or HMPREF9572_RS09970 | -
r0527: Nicotinamide-D-Ribonucleotide Amidohydrolase | Water + NMN <-> Ammonium + Nicotinate D-ribonucleotide | cytosol | 3.5.1.42 | WP_002517003.1 | -
THD1: NAD(P) transhydrogenase (B-specific) | Nicotinamide adenine dinucleotide + Nicotinamide adenine dinucleotide phosphate - reduced <-> Nicotinamide adenine dinucleotide - reduced + Nicotinamide adenine dinucleotide phosphate | cytosol | 1.6.1.1 | HMPREF9572_RS06855 or HMPREF9572_RS06850 | -
THD2: NAD(P) transhydrogenase | 2 proton [extracellular space] + Nicotinamide adenine dinucleotide - reduced [cytosol] + Nicotinamide adenine dinucleotide phosphate [cytosol] -> 2 proton [cytosol] + Nicotinamide adenine dinucleotide [cytosol] + Nicotinamide adenine dinucleotide phosphate - reduced [cytosol] | several | 1.6.1.1 | HMPREF9572_RS06850 and HMPREF9572_RS06855 | -

Genes: WP_002519392.1, HMPREF9572_RS03055, WP_032497236.1, 765074.3.524.peg, HMPREF9572_RS09000, WP_002516151.1, HMPREF9572_RS08415, HMPREF9572_RS08485, WP_002516532.1, HMPREF9572_RS05705, HMPREF9572_RS07600, WP_002515543.1, HMPREF9572_RS05005, 765074.3.1227_4.peg, HMPREF9572_RS00575, WP_002518760.1, HMPREF9572_RS05205, HMPREF9572_RS10450, WP_002519602.1, HMPREF9572_RS09965, HMPREF9572_RS09970, HMPREF9572_RS06855, HMPREF9572_RS06850, WP_002517003.1